Carbon fixation in photosynthetic organisms in Gardnerella vaginalis
Subsystem of 2702.459 (emmamglass/bacterialvaginosis_interactions), a genome-scale metabolic model of Gardnerella vaginalis. It holds 3 reactions and 4 genes.
The model file names no subsystems; reactions are grouped by the subsystem or pathway that their identifiers have in BiGG, VMH, KEGG or MetaCyc, so a group may be only a fragment of its pathway.
The model names genes by KEGG entries, such as gva:HMPREF0424_0902. These are probably homologs, not this organism's own genes.

1. Transketolase, Putative, EC 2.2.1.1
   D-fructose-6-phosphate + Glyceraldehyde3-phosphate ⇌ D-Erythrose4-phosphate + D-Xylulose5-phosphate  (cytosol)
   Genes: gva:HMPREF0424_0902 or apv:Apar_0129

2. Sedoheptulose 1,7-Bisphosphate D-Glyceraldehyde-3-Phosphate-Lyase, EC 4.1.2.-, 4.1.2.13
   Glycerone-phosphate + D-Erythrose4-phosphate ⇌ Sedoheptulose 1,7-bisphosphate  (cytosol)
   Genes: gva:HMPREF0424_0114

3. D-fructose-6-phosphate D-erythrose-4-phosphate-lyase (adding phosphate, acetyl-phosphate-forming), EC 4.1.2.22
   6-O-phosphonato-beta-D-fructofuranose + Phosphate → H2O + Acetylphosphate + D-Erythrose4-phosphate  (cytosol)
   Genes: gvg:HMPREF0421_20576

Genes: gva:HMPREF0424_0902, apv:Apar_0129, gvg:HMPREF0421_20576, gva:HMPREF0424_0114